Glycerophospholipid metabolism in Oligella urethralis DNF00040
Subsystem of AGORA2 Oligella urethralis DNF00040, a genome-scale metabolic model of Oligella urethralis DNF00040, version 2.01. It holds 117 reactions and 12 genes.
Reactions are grouped by the subsystem they have in other AGORA2 strains.

1. 14-methyl-hexa-decanoyl-ACP[acyl-carrier-protein] transferase (AIHPDCOATA), EC 2.3.1.180
   14-methyl-hexa-decanoyl-ACP + CoA <=> acyl carrier protein + fa12coa,Anteiso-C17:0 CoA Anteisoheptadecanoyl-CoA  (cytoplasm)
   Genes: HMPREF2130_RS05620

2. 2-methylbutanoyl-CoA[acyl-carrier-protein] transferase (2MBCOATA), EC 2.3.1.180
   2-methylbutanoyl-CoA(4-) + acyl carrier protein <=> 2-methylbutanoyl-ACP,2-methylbutyryl-ACP + CoA  (cytoplasm)
   Genes: HMPREF2130_RS05620

3. 12-methyl-tetra-decanoyl-ACP[acyl-carrier-protein] transferase (AIPDCOATA), EC 2.3.1.180
   12-methyl-tetra-decanoyl-ACP + CoA <=> acyl carrier protein + fa4coa,Anteiso-C15:0 CoA Anteisopentadecanoyl-CoA  (cytoplasm)
   Genes: HMPREF2130_RS05620

4. 2-methylpropionyl-CoA[acyl-carrier-protein] transferase (IBCOATA), EC 2.3.1.180
   acyl carrier protein + isobutyryl-CoA(4-) <=> 2-methylpropionyl-ACP,isobutyryl-ACP + CoA  (cytoplasm)
   Genes: HMPREF2130_RS05620

5. 14-methyl-pentadecanoyl-ACP[acyl-carrier-protein] transferase (IHDCOATA), EC 2.3.1.180
   14-methyl-pentadecanoyl-ACP + CoA <=> acyl carrier protein + fa6coa,Iso-C16:0 CoA Isohexadecanoyl-CoA  (cytoplasm)
   Genes: HMPREF2130_RS05620

6. 15-methyl-hexa-decanoyl-ACP[acyl-carrier-protein] transferase (IHPDCOATA), EC 2.3.1.180
   15-methyl-hexa-decanoyl-ACP + CoA <=> acyl carrier protein + fa11coa, Iso-C17:0 CoA Isoheptadecanoyl-CoA  (cytoplasm)
   Genes: HMPREF2130_RS05620

7. 13-methyl-tetra-decanoyl-ACP[acyl-carrier-protein] transferase (IPDCOATA), EC 2.3.1.180
   13-methyl-tetra-decanoyl-ACP + CoA <=> acyl carrier protein + fa3coa,Iso-C15:0 CoA Isopentadecanoyl-CoA  (cytoplasm)
   Genes: HMPREF2130_RS05620

8. 12-methyl-tridecanoyl-ACP[acyl-carrier-protein] transferase (ITDCOATA), EC 2.3.1.180
   12-methyl-tridecanoyl-ACP + CoA <=> acyl carrier protein + fa1coa,Iso-C14:0 CoA Isotetradecanoyl-CoA  (cytoplasm)
   Genes: HMPREF2130_RS05620

9. 3-methylbutanoyl-CoA[acyl-carrier-protein] transferase (IVCOATA), EC 2.3.1.180
   acyl carrier protein + Isovaleryl-CoA <=> 3-methylbutanoyl-ACP,isovaleryl-ACP + CoA  (cytoplasm)
   Genes: HMPREF2130_RS05620

10. hexadecanoyl-ACP[acyl-carrier-protein] transferase (PMTCOATA), EC 2.3.1.180
   CoA + Palmitoyl-ACP (n-C16:0ACP) <=> acyl carrier protein + Palmitoyl-CoA (n-C16:0CoA)  (cytoplasm)
   Genes: HMPREF2130_RS05620

11. stearyl-ACP[acyl-carrier-protein] transferase (STCOATA), EC 2.3.1.180
   CoA + Octadecanoyl-ACP (n-C18:0ACP) <=> acyl carrier protein + Stearoyl-CoA (n-C18:0CoA)  (cytoplasm)
   Genes: HMPREF2130_RS05620

12. tetradecanoyl-ACP[acyl-carrier-protein] transferase (TDCOATA), EC 2.3.1.180
   CoA + Myristoyl-ACP (n-C14:0ACP) <=> acyl carrier protein + Tetradecanoyl-CoA (n-C14:0CoA)  (cytoplasm)
   Genes: HMPREF2130_RS05620

13. myristoyl-1-acylglycerol-3-phosphate O-acyltransferase (ACOAAGPAT140), EC 2.3.1.51
   1-tetradecanoyl-sn-glycerol 3-phosphate + Tetradecanoyl-CoA (n-C14:0CoA) => CoA + 1,2-ditetradecanoyl-sn-glycerol 3-phosphate  (cytoplasm)
   Genes: HMPREF2130_RS03540 or HMPREF2130_RS04785

14. CDP-diacylglycerol synthetase (n-C14:0) (DASYN140), EC 2.7.7.41
   CTP + H+ + 1,2-ditetradecanoyl-sn-glycerol 3-phosphate => CDP-1,2-ditetradecanoylglycerol + Diphosphate  (cytoplasm)
   Genes: HMPREF2130_RS07895

15. Phosphatidylglycerol synthase (n-C14:0) (PGSA140), EC 2.7.8.5
   CDP-1,2-ditetradecanoylglycerol + Glycerol 3-phosphate => CMP + H+ + Phosphatidylglycerophosphate (ditetradecanoyl, n-C14:0)  (cytoplasm)
   Genes: HMPREF2130_RS07080

16. phosphatidylglycerol phosphate phosphatase (n-C14:0) (PGPP140), EC 3.1.3.27
   H2O + Phosphatidylglycerophosphate (ditetradecanoyl, n-C14:0) => Phosphatidylglycerol (ditetradecanoyl, n-C14:0) + phosphate  (cytoplasm)
   Genes: HMPREF2130_RS03265

17. myristoyl-cardiolipin synthase (CLPNS140), EC 2.7.8.-
   2 Phosphatidylglycerol (ditetradecanoyl, n-C14:0) <=> cardiolipin (tetratetradecanoyl, n-C14:0) + Glycerol  (cytoplasm)
   Genes: HMPREF2130_RS01620

18. palmitoyl-cardiolipin synthase (CLPNS160), EC 2.7.8.-
   2 Phosphatidylglycerol (dihexadecanoyl, n-C16:0) <=> cardiolipin (tetrahexadecanoyl, n-C16:0) + Glycerol  (cytoplasm)
   Genes: HMPREF2130_RS01620

19. stearoyl-cardiolipin synthase (CLPNS180), EC 2.7.8.-
   2 Phosphatidylglycerol (dioctadecanoyl, n-C18:0) <=> cardiolipin (tetraoctadecanoyl, n-C18:0) + Glycerol  (cytoplasm)
   Genes: HMPREF2130_RS01620

20. anteisopentadecanoyl-cardiolipin synthase (CLPNSAI15), EC 2.7.8.-
   2 Phosphatidylglycerol (12-methyl-tetradecanoyl, anteiso-C15) <=> cardiolipin (12-methyl-tetradecanoyl, anteiso-C15) + Glycerol  (cytoplasm)
   Genes: HMPREF2130_RS01620

21. anteisoheptadecanoyl-cardiolipin synthase (CLPNSAI17), EC 2.7.8.-
   2 Phosphatidylglycerol (14-methyl-hexadecanoyl, anteiso-C17) <=> cardiolipin (14-methyl-hexadecanoyl, anteiso-C17) + Glycerol  (cytoplasm)
   Genes: HMPREF2130_RS01620

22. isotetradecanoyl-cardiolipin synthase (CLPNSI14), EC 2.7.8.-
   2 Phosphatidylglycerol (12-methyltridecanoyl, iso-C14) <=> cardiolipin (12-methyl-tridecanoyl, iso-C14) + Glycerol  (cytoplasm)
   Genes: HMPREF2130_RS01620

23. isopentadecanoyl-cardiolipin synthase (CLPNSI15), EC 2.7.8.-
   2 Phosphatidylglycerol (13-methyltetradecanoyl, iso-C15) <=> cardiolipin (13-methyl-tetradecanoyl, iso-C15) + Glycerol  (cytoplasm)
   Genes: HMPREF2130_RS01620

24. isohexadecanoyl-cardiolipin synthase (CLPNSI16), EC 2.7.8.-
   2 Phosphatidylglycerol (14-methylpentadecanoyl, iso-C16) <=> cardiolipin (14-methyl-pentadecanoyl, iso-C16) + Glycerol  (cytoplasm)
   Genes: HMPREF2130_RS01620

25. isoheptadecanoyl-cardiolipin synthase (CLPNSI17), EC 2.7.8.-
   2 Phosphatidylglycerol (15-methyl-hexadecanoyl, iso-C17) <=> cardiolipin (15-methyl-hexadecanoyl, iso-C17) + Glycerol  (cytoplasm)
   Genes: HMPREF2130_RS01620

26. Phosphatidylserine syntase (n-C14:0) (PSSA140), EC 2.7.8.8
   CDP-1,2-ditetradecanoylglycerol + L-serine => CMP + H+ + phosphatidylserine (ditetradecanoyl, n-C14:0)  (cytoplasm)
   Genes: HMPREF2130_RS09440

27. Phosphatidylserine decarboxylase (n-C14:0) (PSD140), EC 4.1.1.65
   H+ + phosphatidylserine (ditetradecanoyl, n-C14:0) => CO2 + phosphatidylethanolamine (ditetradecanoyl, n-C14:0)  (cytoplasm)
   Genes: HMPREF2130_RS09445

28. stearoyl-1-acylglycerol-3-phosphate O-acyltransferase (ACOAAGPAT180), EC 2.3.1.51
   1-octadecanoyl-sn-glycerol 3-phosphate + Stearoyl-CoA (n-C18:0CoA) => CoA + 1,2-dioctadecanoyl-sn-glycerol 3-phosphate  (cytoplasm)
   Genes: HMPREF2130_RS04785 or HMPREF2130_RS03540

29. CDP-diacylglycerol synthetase (n-C18:0) (DASYN180), EC 2.7.7.41
   CTP + H+ + 1,2-dioctadecanoyl-sn-glycerol 3-phosphate => CDP-1,2-dioctadecanoylglycerol + Diphosphate  (cytoplasm)
   Genes: HMPREF2130_RS07895

30. Phosphatidylglycerol synthase (n-C18:0) (PGSA180), EC 2.7.8.5
   CDP-1,2-dioctadecanoylglycerol + Glycerol 3-phosphate => CMP + H+ + Phosphatidylglycerophosphate (dioctadecanoyl, n-C18:0)  (cytoplasm)
   Genes: HMPREF2130_RS07080

31. phosphatidylglycerol phosphate phosphatase (n-C18:0) (PGPP180), EC 3.1.3.27
   H2O + Phosphatidylglycerophosphate (dioctadecanoyl, n-C18:0) => Phosphatidylglycerol (dioctadecanoyl, n-C18:0) + phosphate  (cytoplasm)
   Genes: HMPREF2130_RS03265

32. Phosphatidylserine syntase (n-C18:0) (PSSA180), EC 2.7.8.8
   CDP-1,2-dioctadecanoylglycerol + L-serine => CMP + H+ + phosphatidylserine (dioctadecanoyl, n-C18:0)  (cytoplasm)
   Genes: HMPREF2130_RS09440

33. Phosphatidylserine decarboxylase (n-C18:0) (PSD180), EC 4.1.1.65
   H+ + phosphatidylserine (dioctadecanoyl, n-C18:0) => CO2 + phosphatidylethanolamine (dioctadecanoyl, n-C18:0)  (cytoplasm)
   Genes: HMPREF2130_RS09445

34. palmitoyl-1-acylglycerol-3-phosphate O-acyltransferase (ACOAAGPAT160), EC 2.3.1.51
   1-hexadecanoyl-sn-glycerol 3-phosphate + Palmitoyl-CoA (n-C16:0CoA) => CoA + 1,2-dihexadecanoyl-sn-glycerol 3-phosphate  (cytoplasm)
   Genes: HMPREF2130_RS03540 or HMPREF2130_RS04785

35. CDP-diacylglycerol synthetase (n-C16:0) (DASYN160), EC 2.7.7.41
   CTP + H+ + 1,2-dihexadecanoyl-sn-glycerol 3-phosphate => CDP-1,2-dihexadecanoylglycerol + Diphosphate  (cytoplasm)
   Genes: HMPREF2130_RS07895

36. Phosphatidylglycerol synthase (n-C16:0) (PGSA160), EC 2.7.8.5
   CDP-1,2-dihexadecanoylglycerol + Glycerol 3-phosphate => CMP + H+ + Phosphatidylglycerophosphate (dihexadecanoyl, n-C16:0)  (cytoplasm)
   Genes: HMPREF2130_RS07080

37. phosphatidylglycerol phosphate phosphatase (n-C16:0) (PGPP160), EC 3.1.3.27
   H2O + Phosphatidylglycerophosphate (dihexadecanoyl, n-C16:0) => Phosphatidylglycerol (dihexadecanoyl, n-C16:0) + phosphate  (cytoplasm)
   Genes: HMPREF2130_RS03265

38. Phosphatidylserine syntase (n-C16:0) (PSSA160), EC 2.7.8.8
   CDP-1,2-dihexadecanoylglycerol + L-serine => CMP + H+ + phosphatidylserine (dihexadecanoyl, n-C16:0)  (cytoplasm)
   Genes: HMPREF2130_RS09440

39. Phosphatidylserine decarboxylase (n-C16:0) (PSD160), EC 4.1.1.65
   H+ + phosphatidylserine (dihexadecanoyl, n-C16:0) => CO2 + phosphatidylethanolamine (dihexadecanoyl, n-C16:0)  (cytoplasm)
   Genes: HMPREF2130_RS09445

40. isotetradecanoyl-1-acylglycerol-3-phosphate O-acyltransferase (ACOAAGPATI14), EC 2.3.1.51
   1-isotetradecanoyl-sn-glycerol 3-phosphate (12-methyl-tridecanoyl, iso-C14) + fa1coa,Iso-C14:0 CoA Isotetradecanoyl-CoA => CoA + H+ + 1,2-diisotetradecanoyl-sn-glycerol 3-phosphate (12-methyl-tridecanoyl, iso-C14)  (cytoplasm)
   Genes: HMPREF2130_RS04785 or HMPREF2130_RS03540

41. isotetradecanoyl-phosphatidate cytidylyltransferase (DASYNI14), EC 2.7.7.41
   CTP + H+ + 1,2-diisotetradecanoyl-sn-glycerol 3-phosphate (12-methyl-tridecanoyl, iso-C14) => CDP-1,2-diisotetradecanoylglycerol (12-methyl-tridecanoyl, iso-C14) + Diphosphate  (cytoplasm)
   Genes: HMPREF2130_RS07895

42. isotetradecanoyl-CDPdiacylglycerolsn-glycerol-3-phosphate 3-phosphatidyltransferase (PGSAI14), EC 2.7.8.5
   CDP-1,2-diisotetradecanoylglycerol (12-methyl-tridecanoyl, iso-C14) + Glycerol 3-phosphate => CMP + H+ + Phosphatidylglycerophosphate (12-methyltridecanoyl, iso-C14)  (cytoplasm)
   Genes: HMPREF2130_RS07080

43. isotetradecanoyl-Phosphatidylglycerophosphate phosphohydrolase (PGPPI14), EC 3.1.3.27
   H2O + Phosphatidylglycerophosphate (12-methyltridecanoyl, iso-C14) => Phosphatidylglycerol (12-methyltridecanoyl, iso-C14) + phosphate  (cytoplasm)
   Genes: HMPREF2130_RS03265

44. isotetradecanoyl-CDPdiacylglycerol-serine O-phosphatidyltransferase (PSSAI14), EC 2.7.8.8
   CDP-1,2-diisotetradecanoylglycerol (12-methyl-tridecanoyl, iso-C14) + L-serine => CMP + H+ + Phosphatidylserine (12-methyl-tridecanoyl, iso-C14)  (cytoplasm)
   Genes: HMPREF2130_RS09440

45. isotetradecanoyl-phosphatidylserine decarboxylase (PSDI14), EC 4.1.1.65
   H+ + Phosphatidylserine (12-methyl-tridecanoyl, iso-C14) => CO2 + Phosphatidylethanolamine (12-methyl-tridecanoyl, iso-C14)  (cytoplasm)
   Genes: HMPREF2130_RS09445

46. isotetradecanoyl-glycerol-3-phosphate O-acyltransferase (G3PATI14), EC 2.3.1.15
   Glycerol 3-phosphate + H+ + fa1coa,Iso-C14:0 CoA Isotetradecanoyl-CoA => 1-isotetradecanoyl-sn-glycerol 3-phosphate (12-methyl-tridecanoyl, iso-C14) + CoA  (cytoplasm)
   Genes: HMPREF2130_RS08630 and HMPREF2130_RS05610

47. isopentadecanoyl-1-acylglycerol-3-phosphate O-acyltransferase (ACOAAGPATI15), EC 2.3.1.51
   1-isopentadecanoyl-sn-glycerol 3-phosphate (13-methyl-tetradecanoyl, iso-C15) + fa3coa,Iso-C15:0 CoA Isopentadecanoyl-CoA => CoA + H+ + 1,2-diisopentadecanoyl-sn-glycerol 3-phosphate (13-methyl-tetradecanoyl, iso-C15)  (cytoplasm)
   Genes: HMPREF2130_RS04785 or HMPREF2130_RS03540

48. isopentadecanoyl-phosphatidate cytidylyltransferase (DASYNI15), EC 2.7.7.41
   CTP + H+ + 1,2-diisopentadecanoyl-sn-glycerol 3-phosphate (13-methyl-tetradecanoyl, iso-C15) => CDP-1,2-diisopentadecanoylglycerol (13-methyl-tetradecanoyl, iso-C15) + Diphosphate  (cytoplasm)
   Genes: HMPREF2130_RS07895

49. isopentadecanoyl-CDPdiacylglycerolsn-glycerol-3-phosphate 3-phosphatidyltransferase (PGSAI15), EC 2.7.8.5
   CDP-1,2-diisopentadecanoylglycerol (13-methyl-tetradecanoyl, iso-C15) + Glycerol 3-phosphate => CMP + H+ + Phosphatidylglycerophosphate (13-methyltetradecanoyl, iso-C15)  (cytoplasm)
   Genes: HMPREF2130_RS07080

50. isopentadecanoyl-Phosphatidylglycerophosphate phosphohydrolase (PGPPI15), EC 3.1.3.27
   H2O + Phosphatidylglycerophosphate (13-methyltetradecanoyl, iso-C15) => Phosphatidylglycerol (13-methyltetradecanoyl, iso-C15) + phosphate  (cytoplasm)
   Genes: HMPREF2130_RS03265

51. isopentadecanoyl-CDPdiacylglycerol-serine O-phosphatidyltransferase (PSSAI15), EC 2.7.8.8
   CDP-1,2-diisopentadecanoylglycerol (13-methyl-tetradecanoyl, iso-C15) + L-serine => CMP + H+ + Phosphatidylserine (13-methyl-tetradecanoyl, iso-C15)  (cytoplasm)
   Genes: HMPREF2130_RS09440

52. isopentadecanoyl-phosphatidylserine decarboxylase (PSDI15), EC 4.1.1.65
   H+ + Phosphatidylserine (13-methyl-tetradecanoyl, iso-C15) => CO2 + Phosphatidylethanolamine (13-methyl-tetradecanoyl, iso-C15)  (cytoplasm)
   Genes: HMPREF2130_RS09445

53. isopentadecanoyl-glycerol-3-phosphate O-acyltransferase (G3PATI15), EC 2.3.1.15
   Glycerol 3-phosphate + H+ + fa3coa,Iso-C15:0 CoA Isopentadecanoyl-CoA => 1-isopentadecanoyl-sn-glycerol 3-phosphate (13-methyl-tetradecanoyl, iso-C15) + CoA  (cytoplasm)
   Genes: HMPREF2130_RS05610 and HMPREF2130_RS08630

54. isoheptadecanoyl-1-acylglycerol-3-phosphate O-acyltransferase (ACOAAGPATI17), EC 2.3.1.51
   1-isoheptadecanoyl-sn-glycerol 3-phosphate (15-methyl-hexadecanoyl, iso-C17) + fa11coa, Iso-C17:0 CoA Isoheptadecanoyl-CoA => CoA + 1,2-diisoheptadecanoyl-sn-glycerol 3-phosphate (15-methyl-hexadecanoyl, iso-C17)  (cytoplasm)
   Genes: HMPREF2130_RS04785 or HMPREF2130_RS03540

55. isoheptadecanoyl-phosphatidate cytidylyltransferase (DASYNI17), EC 2.7.7.41
   CTP + H+ + 1,2-diisoheptadecanoyl-sn-glycerol 3-phosphate (15-methyl-hexadecanoyl, iso-C17) => CDP-1,2-diisoheptadecanoylglycerol (15-methyl-hexadecanoyl, iso-C17) + Diphosphate  (cytoplasm)
   Genes: HMPREF2130_RS07895

56. isoheptadecanoyl-CDPdiacylglycerolsn-glycerol-3-phosphate 3-phosphatidyltransferase (PGSAI17), EC 2.7.8.5
   CDP-1,2-diisoheptadecanoylglycerol (15-methyl-hexadecanoyl, iso-C17) + Glycerol 3-phosphate => CMP + H+ + Phosphatidylglycerophosphate (15-methyl-hexadecanoyl, iso-C17)  (cytoplasm)
   Genes: HMPREF2130_RS07080

57. isoheptadecanoyl-Phosphatidylglycerophosphate phosphohydrolase (PGPPI17), EC 3.1.3.27
   H2O + Phosphatidylglycerophosphate (15-methyl-hexadecanoyl, iso-C17) => Phosphatidylglycerol (15-methyl-hexadecanoyl, iso-C17) + phosphate  (cytoplasm)
   Genes: HMPREF2130_RS03265

58. isoheptadecanoyl-CDPdiacylglycerol-serine O-phosphatidyltransferase (PSSAI17), EC 2.7.8.8
   CDP-1,2-diisoheptadecanoylglycerol (15-methyl-hexadecanoyl, iso-C17) + L-serine => CMP + H+ + Phosphatidylserine (15-methyl-hexadecanoyl, iso-C17)  (cytoplasm)
   Genes: HMPREF2130_RS09440

59. isoheptadecanoyl-phosphatidylserine decarboxylase (PSDI17), EC 4.1.1.65
   H+ + Phosphatidylserine (15-methyl-hexadecanoyl, iso-C17) => CO2 + Phosphatidylethanolamine (15-methyl-hexadecanoyl, iso-C17)  (cytoplasm)
   Genes: HMPREF2130_RS09445

60. isoheptadecanoyl-glycerol-3-phosphate O-acyltransferase (G3PATI17), EC 2.3.1.15
   Glycerol 3-phosphate + fa11coa, Iso-C17:0 CoA Isoheptadecanoyl-CoA => 1-isoheptadecanoyl-sn-glycerol 3-phosphate (15-methyl-hexadecanoyl, iso-C17) + CoA  (cytoplasm)
   Genes: HMPREF2130_RS08630 and HMPREF2130_RS05610

61. isohexadecanoyl-1-acylglycerol-3-phosphate O-acyltransferase (ACOAAGPATI16), EC 2.3.1.51
   1-isohexadecanoyl-sn-glycerol 3-phosphate (14-methyl-pentadecanoyl, iso-C16) + fa6coa,Iso-C16:0 CoA Isohexadecanoyl-CoA => CoA + H+ + 1,2-diisohexadecanoyl-sn-glycerol 3-phosphate (14-methyl-pentadecanoyl, iso-C16)  (cytoplasm)
   Genes: HMPREF2130_RS03540 or HMPREF2130_RS04785

62. isohexadecanoyl-phosphatidate cytidylyltransferase (DASYNI16), EC 2.7.7.41
   CTP + H+ + 1,2-diisohexadecanoyl-sn-glycerol 3-phosphate (14-methyl-pentadecanoyl, iso-C16) => CDP-1,2-diisohexadecanoylglycerol (14-methyl-pentadecanoyl, iso-C16) + Diphosphate  (cytoplasm)
   Genes: HMPREF2130_RS07895

63. isohexadecanoyl-CDPdiacylglycerolsn-glycerol-3-phosphate 3-phosphatidyltransferase (PGSAI16), EC 2.7.8.5
   CDP-1,2-diisohexadecanoylglycerol (14-methyl-pentadecanoyl, iso-C16) + Glycerol 3-phosphate => CMP + H+ + Phosphatidylglycerophosphate (14-methylpentadecanoyl, iso-C16)  (cytoplasm)
   Genes: HMPREF2130_RS07080

64. isohexadecanoyl-Phosphatidylglycerophosphate phosphohydrolase (PGPPI16), EC 3.1.3.27
   H2O + Phosphatidylglycerophosphate (14-methylpentadecanoyl, iso-C16) => Phosphatidylglycerol (14-methylpentadecanoyl, iso-C16) + phosphate  (cytoplasm)
   Genes: HMPREF2130_RS03265

65. isohexadecanoyl-CDPdiacylglycerol-serine O-phosphatidyltransferase (PSSAI16), EC 2.7.8.8
   CDP-1,2-diisohexadecanoylglycerol (14-methyl-pentadecanoyl, iso-C16) + L-serine => CMP + H+ + Phosphatidylserine (14-methyl-pentadecanoyl, iso-C16)  (cytoplasm)
   Genes: HMPREF2130_RS09440

66. isohexadecanoyl-phosphatidylserine decarboxylase (PSDI16), EC 4.1.1.65
   H+ + Phosphatidylserine (14-methyl-pentadecanoyl, iso-C16) => CO2 + Phosphatidylethanolamine (14-methyl-pentadecanoyl, iso-C16)  (cytoplasm)
   Genes: HMPREF2130_RS09445

67. isohexadecanoyl-glycerol-3-phosphate O-acyltransferase (G3PATI16), EC 2.3.1.15
   Glycerol 3-phosphate + H+ + fa6coa,Iso-C16:0 CoA Isohexadecanoyl-CoA => 1-isohexadecanoyl-sn-glycerol 3-phosphate (14-methyl-pentadecanoyl, iso-C16) + CoA  (cytoplasm)
   Genes: HMPREF2130_RS05610 and HMPREF2130_RS08630

68. anteisopentadecanoyl-1-acylglycerol-3-phosphate O-acyltransferase (ACOAAGPATAI15), EC 2.3.1.51
   1-anteisopentadecanoyl-sn-glycerol 3-phosphate (12-methyl-tetradecanoyl, anteiso-C15) + fa4coa,Anteiso-C15:0 CoA Anteisopentadecanoyl-CoA => CoA + H+ + 1,2-dianteisopentadecanoyl-sn-glycerol 3-phosphate (12-methyl-tetradecanoyl, anteiso-C15)  (cytoplasm)
   Genes: HMPREF2130_RS03540 or HMPREF2130_RS04785

69. anteisopentadecanoyl-phosphatidate cytidylyltransferase (DASYNAI15), EC 2.7.7.41
   CTP + H+ + 1,2-dianteisopentadecanoyl-sn-glycerol 3-phosphate (12-methyl-tetradecanoyl, anteiso-C15) => CDP-1,2-dianteisopentadecanoylglycerol (12-methyl-tetradecanoyl, anteiso-C15) + Diphosphate  (cytoplasm)
   Genes: HMPREF2130_RS07895

70. anteisopentadecanoyl-CDPdiacylglycerolsn-glycerol-3-phosphate 3-phosphatidyltransferase (PGSAAI15), EC 2.7.8.5
   CDP-1,2-dianteisopentadecanoylglycerol (12-methyl-tetradecanoyl, anteiso-C15) + Glycerol 3-phosphate => CMP + H+ + Phosphatidylglycerophosphate (12-methyl-tetradecanoyl, anteiso-C15)  (cytoplasm)
   Genes: HMPREF2130_RS07080

71. anteisopentadecanoyl-Phosphatidylglycerophosphate phosphohydrolase (PGPPAI15), EC 3.1.3.27
   H2O + Phosphatidylglycerophosphate (12-methyl-tetradecanoyl, anteiso-C15) => Phosphatidylglycerol (12-methyl-tetradecanoyl, anteiso-C15) + phosphate  (cytoplasm)
   Genes: HMPREF2130_RS03265

72. anteisopentadecanoyl-CDPdiacylglycerol-serine O-phosphatidyltransferase (PSSAAI15), EC 2.7.8.8
   CDP-1,2-dianteisopentadecanoylglycerol (12-methyl-tetradecanoyl, anteiso-C15) + L-serine => CMP + H+ + Phosphatidylserine (12-methyl-tetradecanoyl, anteiso-C15)  (cytoplasm)
   Genes: HMPREF2130_RS09440

73. anteisopentadecanoyl-phosphatidylserine decarboxylase (PSDAI15), EC 4.1.1.65
   H+ + Phosphatidylserine (12-methyl-tetradecanoyl, anteiso-C15) => CO2 + Phosphatidylethanolamine (12-methyl-tetradecanoyl, anteiso-C15)  (cytoplasm)
   Genes: HMPREF2130_RS09445

74. anteisopentadecanoyl-glycerol-3-phosphate O-acyltransferase (G3PATAI15), EC 2.3.1.15
   fa4coa,Anteiso-C15:0 CoA Anteisopentadecanoyl-CoA + Glycerol 3-phosphate + H+ => 1-anteisopentadecanoyl-sn-glycerol 3-phosphate (12-methyl-tetradecanoyl, anteiso-C15) + CoA  (cytoplasm)
   Genes: HMPREF2130_RS05610 and HMPREF2130_RS08630

75. anteisoheptadecanoyl-1-acylglycerol-3-phosphate O-acyltransferase (ACOAAGPATAI17), EC 2.3.1.51
   1-anteisoheptadecanoyl-sn-glycerol 3-phosphate (14-methyl-hexadecanoyl, anteiso-C17) + fa12coa,Anteiso-C17:0 CoA Anteisoheptadecanoyl-CoA => CoA + 1,2-dianteisoheptadecanoyl-sn-glycerol 3-phosphate (14-methyl-hexadecanoyl, anteiso-C17)  (cytoplasm)
   Genes: HMPREF2130_RS03540 or HMPREF2130_RS04785

76. anteisoheptadecanoyl-phosphatidate cytidylyltransferase (DASYNAI17), EC 2.7.7.41
   CTP + H+ + 1,2-dianteisoheptadecanoyl-sn-glycerol 3-phosphate (14-methyl-hexadecanoyl, anteiso-C17) => CDP-1,2-dianteisoheptadecanoylglycerol (14-methyl-hexadecanoyl, anteiso-C17) + Diphosphate  (cytoplasm)
   Genes: HMPREF2130_RS07895

77. anteisoheptadecanoyl-CDPdiacylglycerolsn-glycerol-3-phosphate 3-phosphatidyltransferase (PGSAAI17), EC 2.7.8.5
   CDP-1,2-dianteisoheptadecanoylglycerol (14-methyl-hexadecanoyl, anteiso-C17) + Glycerol 3-phosphate => CMP + H+ + Phosphatidylglycerophosphate (14-methyl-hexadecanoyl, anteiso-C17)  (cytoplasm)
   Genes: HMPREF2130_RS07080

78. anteisoheptadecanoyl-Phosphatidylglycerophosphate phosphohydrolase (PGPPAI17), EC 3.1.3.27
   H2O + Phosphatidylglycerophosphate (14-methyl-hexadecanoyl, anteiso-C17) => Phosphatidylglycerol (14-methyl-hexadecanoyl, anteiso-C17) + phosphate  (cytoplasm)
   Genes: HMPREF2130_RS03265

79. anteisoheptadecanoyl-CDPdiacylglycerol-serine O-phosphatidyltransferase (PSSAAI17), EC 2.7.8.8
   CDP-1,2-dianteisoheptadecanoylglycerol (14-methyl-hexadecanoyl, anteiso-C17) + L-serine => CMP + H+ + Phosphatidylserine (14-methyl-hexadecanoyl, anteiso-C17)  (cytoplasm)
   Genes: HMPREF2130_RS09440

80. anteisoheptadecanoyl-phosphatidylserine decarboxylase (PSDAI17), EC 4.1.1.65
   H+ + Phosphatidylserine (14-methyl-hexadecanoyl, anteiso-C17) => CO2 + Phosphatidylethanolamine (14-methyl-hexadecanoyl, anteiso-C17)  (cytoplasm)
   Genes: HMPREF2130_RS09445

81. anteisoheptadecanoyl-glycerol-3-phosphate O-acyltransferase (G3PATAI17), EC 2.3.1.15
   fa12coa,Anteiso-C17:0 CoA Anteisoheptadecanoyl-CoA + Glycerol 3-phosphate => 1-anteisoheptadecanoyl-sn-glycerol 3-phosphate (14-methyl-hexadecanoyl, anteiso-C17) + CoA  (cytoplasm)
   Genes: HMPREF2130_RS08630 and HMPREF2130_RS05610

82. glycerol-3-phosphate acyltransferase (C12:0) (G3PAT120), EC 2.3.1.15
   Dodecanoyl-ACP (n-C12:0ACP) + Glycerol 3-phosphate => 1-acyl-sn-glycerol 3-phosphate(2-) + acyl carrier protein  (cytoplasm)
   Genes: HMPREF2130_RS05610 and HMPREF2130_RS08630

83. 1-tetradecanoyl-sn-glycerol 3-phosphate O-acyltransferase (n-C12:0) (AGPAT120), EC 2.3.1.51
   1-acyl-sn-glycerol 3-phosphate(2-) + Dodecanoyl-ACP (n-C12:0ACP) => acyl carrier protein + 1,2-didodecanoyl-sn-glycerol 3-phosphate  (cytoplasm)
   Genes: HMPREF2130_RS04785 or HMPREF2130_RS03540

84. CDP-diacylglycerol synthetase (n-C12:0) (DASYN120), EC 2.7.7.41
   CTP + H+ + 1,2-didodecanoyl-sn-glycerol 3-phosphate => CDP-1,2-didodecanoylglycerol + Diphosphate  (cytoplasm)
   Genes: HMPREF2130_RS07895

85. Phosphatidylglycerol synthase (n-C12:0) (PGSA120), EC 2.7.8.5
   CDP-1,2-didodecanoylglycerol + Glycerol 3-phosphate => CMP + H+ + Phosphatidylglycerophosphate (didodecanoyl, n-C12:0)  (cytoplasm)
   Genes: HMPREF2130_RS07080

86. phosphatidylglycerol phosphate phosphatase (n-C14:0) (PGPP120), EC 3.1.3.27
   H2O + Phosphatidylglycerophosphate (didodecanoyl, n-C12:0) => Phosphatidylglycerol (didodecanoyl, n-C12:0) + phosphate  (cytoplasm)
   Genes: HMPREF2130_RS03265

87. Phosphatidylserine syntase (n-C12:0) (PSSA120), EC 2.7.8.8
   CDP-1,2-didodecanoylglycerol + L-serine => CMP + H+ + phosphatidylserine (didodecanoyl, n-C12:0)  (cytoplasm)
   Genes: HMPREF2130_RS09440

88. Phosphatidylserine decarboxylase (n-C12:0) (PSD120), EC 4.1.1.65
   H+ + phosphatidylserine (didodecanoyl, n-C12:0) => CO2 + phosphatidylethanolamine (didodecanoyl, n-C12:0)  (cytoplasm)
   Genes: HMPREF2130_RS09445

89. glycerol-3-phosphate acyltransferase (C14:0) (G3PAT140), EC 2.3.1.15
   Glycerol 3-phosphate + Myristoyl-ACP (n-C14:0ACP) => 1-tetradecanoyl-sn-glycerol 3-phosphate + acyl carrier protein  (cytoplasm)
   Genes: HMPREF2130_RS08630 and HMPREF2130_RS05610

90. 1-tetradecanoyl-sn-glycerol 3-phosphate O-acyltransferase (n-C14:0) (AGPAT140), EC 2.3.1.51
   1-tetradecanoyl-sn-glycerol 3-phosphate + Myristoyl-ACP (n-C14:0ACP) => acyl carrier protein + 1,2-ditetradecanoyl-sn-glycerol 3-phosphate  (cytoplasm)
   Genes: HMPREF2130_RS03540 or HMPREF2130_RS04785

91. glycerol-3-phosphate acyltransferase (C14:1) (G3PAT141), EC 2.3.1.15
   Glycerol 3-phosphate + cis-tetradec-7-enoyl-[acyl-carrier protein] (n-C14:1) => 1-tetradec-7-enoyl-sn-glycerol 3-phosphate + acyl carrier protein  (cytoplasm)
   Genes: HMPREF2130_RS05610 and HMPREF2130_RS08630

92. 1-tetradec-7-enoyl-sn-glycerol 3-phosphate O-acyltransferase (n-C14:1) (AGPAT141), EC 2.3.1.51
   1-tetradec-7-enoyl-sn-glycerol 3-phosphate + cis-tetradec-7-enoyl-[acyl-carrier protein] (n-C14:1) => acyl carrier protein + 1,2-ditetradec-7-enoyl-sn-glycerol 3-phosphate  (cytoplasm)
   Genes: HMPREF2130_RS03540 or HMPREF2130_RS04785

93. CDP-diacylglycerol synthetase (n-C14:1) (DASYN141), EC 2.7.7.41
   CTP + H+ + 1,2-ditetradec-7-enoyl-sn-glycerol 3-phosphate => CDP-1,2-ditetradec-7-enoylglycerol + Diphosphate  (cytoplasm)
   Genes: HMPREF2130_RS07895

94. Phosphatidylglycerol synthase (n-C14:1) (PGSA141), EC 2.7.8.5
   CDP-1,2-ditetradec-7-enoylglycerol + Glycerol 3-phosphate => CMP + H+ + Phosphatidylglycerophosphate (ditetradec-7-enoyl, n-C14:1)  (cytoplasm)
   Genes: HMPREF2130_RS07080

95. phosphatidylglycerol phosphate phosphatase (n-C14:1) (PGPP141), EC 3.1.3.27
   H2O + Phosphatidylglycerophosphate (ditetradec-7-enoyl, n-C14:1) => Phosphatidylglycerol (ditetradec-7-enoyl, n-C14:1) + phosphate  (cytoplasm)
   Genes: HMPREF2130_RS03265

96. Phosphatidylserine syntase (n-C14:1) (PSSA141), EC 2.7.8.8
   CDP-1,2-ditetradec-7-enoylglycerol + L-serine => CMP + H+ + phosphatidylserine (ditetradec-7-enoyl, n-C14:1)  (cytoplasm)
   Genes: HMPREF2130_RS09440

97. Phosphatidylserine decarboxylase (n-C14:1) (PSD141), EC 4.1.1.65
   H+ + phosphatidylserine (ditetradec-7-enoyl, n-C14:1) => CO2 + phosphatidylethanolamine (ditetradec-7-enoyl, n-C14:1)  (cytoplasm)
   Genes: HMPREF2130_RS09445

98. glycerol-3-phosphate acyltransferase (C16:0) (G3PAT160), EC 2.3.1.15
   Glycerol 3-phosphate + Palmitoyl-ACP (n-C16:0ACP) => 1-hexadecanoyl-sn-glycerol 3-phosphate + acyl carrier protein  (cytoplasm)
   Genes: HMPREF2130_RS08630 and HMPREF2130_RS05610

99. 1-hexadecanoyl-sn-glycerol 3-phosphate O-acyltransferase (n-C16:0) (AGPAT160), EC 2.3.1.51
   1-hexadecanoyl-sn-glycerol 3-phosphate + Palmitoyl-ACP (n-C16:0ACP) => acyl carrier protein + 1,2-dihexadecanoyl-sn-glycerol 3-phosphate  (cytoplasm)
   Genes: HMPREF2130_RS04785 or HMPREF2130_RS03540

100. glycerol-3-phosphate acyltransferase (C16:1) (G3PAT161), EC 2.3.1.15
   Glycerol 3-phosphate + cis-hexadec-9-enoyl-[acyl-carrier protein] (n-C16:1) => 1-hexadec-9-enoyl-sn-glycerol 3-phosphate + acyl carrier protein  (cytoplasm)
   Genes: HMPREF2130_RS08630 and HMPREF2130_RS05610

101. 1-hexadec-7-enoyl-sn-glycerol 3-phosphate O-acyltransferase (n-C16:1) (AGPAT161), EC 2.3.1.51
   1-hexadec-9-enoyl-sn-glycerol 3-phosphate + cis-hexadec-9-enoyl-[acyl-carrier protein] (n-C16:1) => acyl carrier protein + 1,2-dihexadec-9-enoyl-sn-glycerol 3-phosphate  (cytoplasm)
   Genes: HMPREF2130_RS04785 or HMPREF2130_RS03540

102. CDP-diacylglycerol synthetase (n-C16:1) (DASYN161), EC 2.7.7.41
   CTP + H+ + 1,2-dihexadec-9-enoyl-sn-glycerol 3-phosphate => CDP-1,2-dihexadec-9-enoylglycerol + Diphosphate  (cytoplasm)
   Genes: HMPREF2130_RS07895

103. Phosphatidylglycerol synthase (n-C16:1) (PGSA161), EC 2.7.8.5
   CDP-1,2-dihexadec-9-enoylglycerol + Glycerol 3-phosphate => CMP + H+ + Phosphatidylglycerophosphate (dihexadec-9-enoyl, n-C16:1)  (cytoplasm)
   Genes: HMPREF2130_RS07080

104. phosphatidylglycerol phosphate phosphatase (n-C16:1) (PGPP161), EC 3.1.3.27
   H2O + Phosphatidylglycerophosphate (dihexadec-9-enoyl, n-C16:1) => Phosphatidylglycerol (dihexadec-9-enoyl, n-C16:1) + phosphate  (cytoplasm)
   Genes: HMPREF2130_RS03265

105. Phosphatidylserine syntase (n-C16:1) (PSSA161), EC 2.7.8.8
   CDP-1,2-dihexadec-9-enoylglycerol + L-serine => CMP + H+ + phosphatidylserine (dihexadec-9-enoyl, n-C16:1)  (cytoplasm)
   Genes: HMPREF2130_RS09440

106. Phosphatidylserine decarboxylase (n-C16:1) (PSD161), EC 4.1.1.65
   H+ + phosphatidylserine (dihexadec-9-enoyl, n-C16:1) => CO2 + phosphatidylethanolamine (dihexadec-9enoyl, n-C16:1)  (cytoplasm)
   Genes: HMPREF2130_RS09445

107. glycerol-3-phosphate acyltransferase (C18:0) (G3PAT180), EC 2.3.1.15
   Glycerol 3-phosphate + Octadecanoyl-ACP (n-C18:0ACP) => 1-octadecanoyl-sn-glycerol 3-phosphate + acyl carrier protein  (cytoplasm)
   Genes: HMPREF2130_RS08630 and HMPREF2130_RS05610

108. 1-octadecanoyl-sn-glycerol 3-phosphate O-acyltransferase (n-C18:0) (AGPAT180), EC 2.3.1.51
   1-octadecanoyl-sn-glycerol 3-phosphate + Octadecanoyl-ACP (n-C18:0ACP) => acyl carrier protein + 1,2-dioctadecanoyl-sn-glycerol 3-phosphate  (cytoplasm)
   Genes: HMPREF2130_RS03540 or HMPREF2130_RS04785

109. glycerol-3-phosphate acyltransferase (C18:1) (G3PAT181), EC 2.3.1.15
   Glycerol 3-phosphate + cis-octadec-11-enoyl-[acyl-carrier protein] (n-C18:1) => 1-octadec-11-enoyl-sn-glycerol 3-phosphate + acyl carrier protein  (cytoplasm)
   Genes: HMPREF2130_RS08630 and HMPREF2130_RS05610

110. 1-octadec-7-enoyl-sn-glycerol 3-phosphate O-acyltransferase (n-C18:1) (AGPAT181), EC 2.3.1.51
   1-octadec-11-enoyl-sn-glycerol 3-phosphate + cis-octadec-11-enoyl-[acyl-carrier protein] (n-C18:1) => acyl carrier protein + 1,2-dioctadec-11-enoyl-sn-glycerol 3-phosphate  (cytoplasm)
   Genes: HMPREF2130_RS04785 or HMPREF2130_RS03540

111. CDP-diacylglycerol synthetase (n-C18:1) (DASYN181), EC 2.7.7.41
   CTP + H+ + 1,2-dioctadec-11-enoyl-sn-glycerol 3-phosphate => CDP-1,2-dioctadec-11-enoylglycerol + Diphosphate  (cytoplasm)
   Genes: HMPREF2130_RS07895

112. Phosphatidylglycerol synthase (n-C18:1) (PGSA181), EC 2.7.8.5
   CDP-1,2-dioctadec-11-enoylglycerol + Glycerol 3-phosphate => CMP + H+ + Phosphatidylglycerophosphate (dioctadec-11-enoyl, n-C18:1)  (cytoplasm)
   Genes: HMPREF2130_RS07080

113. phosphatidylglycerol phosphate phosphatase (n-C18:1) (PGPP181), EC 3.1.3.27
   H2O + Phosphatidylglycerophosphate (dioctadec-11-enoyl, n-C18:1) => Phosphatidylglycerol (dioctadec-11-enoyl, n-C18:1) + phosphate  (cytoplasm)
   Genes: HMPREF2130_RS03265

114. Phosphatidylserine syntase (n-C18:1) (PSSA181), EC 2.7.8.8
   CDP-1,2-dioctadec-11-enoylglycerol + L-serine => CMP + H+ + phosphatidylserine (dioctadec-11-enoyl, n-C18:1)  (cytoplasm)
   Genes: HMPREF2130_RS09440

115. Phosphatidylserine decarboxylase (n-C18:1) (PSD181), EC 4.1.1.65
   H+ + phosphatidylserine (dioctadec-11-enoyl, n-C18:1) => CO2 + phosphatidylethanolamine (dioctadec-11-enoyl, n-C18:1)  (cytoplasm)
   Genes: HMPREF2130_RS09445

116. Glycerol-3-Phosphate Dehydrogenase (NAD) (G3PD1), EC 1.1.1.94
   Glycerol 3-phosphate + NAD+ <=> Dihydroxyacetone phosphate + H+ + NADH  (cytoplasm)
   Genes: HMPREF2130_RS05275

117. glycerol-3-phosphate dehydrogenase (NADP) (G3PD2), EC 1.1.1.94
   Glycerol 3-phosphate + NADP+ => Dihydroxyacetone phosphate + H+ + NADPH  (cytoplasm)
   Genes: HMPREF2130_RS05275

Genes: HMPREF2130_RS05620, HMPREF2130_RS03540, HMPREF2130_RS04785, HMPREF2130_RS01620, HMPREF2130_RS07895, HMPREF2130_RS05610, HMPREF2130_RS08630, HMPREF2130_RS05275, HMPREF2130_RS03265, HMPREF2130_RS07080, HMPREF2130_RS09445, HMPREF2130_RS09440